Glycine, serine, alanine, and threonine metabolism in Helicobacter pylori NQ367
Subsystem of AGORA2 Helicobacter pylori NQ367, a genome-scale metabolic model of Helicobacter pylori NQ367, version 2.01. It holds 15 reactions and 21 genes.
Reactions are grouped by the subsystem they have in other AGORA2 strains.

1. O3-acetyl-L-serine:pyrazole 1-(2-amino-2-carboxyethyl)transferase
   O-Acetyl-L-serine + Pyrazole <=> Acetate + beta-Pyrazol-1-ylalanine + proton  (cytoplasm)
   Genes: WP_000856493.1

2. L-2-amino-3-oxobutanoate decarboxylation (spontaneous), EC 1.1.1.381
   L-2-amino-3-oxobutanoic acid + proton => ammonioacetone + Carbon dioxide  (cytoplasm)
   Genes: HPNQ367_RS05435 or WP_000690599.1

3. aspartate kinase, irreversible
   L-aspartate + ATP => 4-Phospho-L-aspartate + ADP  (cytoplasm)
   Genes: WP_000909651.1 or HPNQ367_RS06000

4. aspartate-semialdehyde dehydrogenase, EC 1.2.1.11
   L-Aspartate 4-semialdehyde + Nicotinamide adenine dinucleotide phosphate + hydrogenphosphate <=> 4-Phospho-L-aspartate + proton + Nicotinamide adenine dinucleotide phosphate - reduced  (cytoplasm)
   Genes: WP_000860949.1 or HPNQ367_RS06230 or HPNQ367_RS06230 or WP_000860949.1

5. choline dehydrogenase, EC 1.1.1.-, 1.1.1.1
   Choline + Nicotinamide adenine dinucleotide => betaine aldehyde + proton + Nicotinamide adenine dinucleotide - reduced  (cytoplasm)
   Genes: HPNQ367_RS02090

6. homoserine dehydrogenase (NADH), EC 1.1.1.3
   L-homoserine + Nicotinamide adenine dinucleotide <=> L-Aspartate 4-semialdehyde + proton + Nicotinamide adenine dinucleotide - reduced  (cytoplasm)
   Genes: WP_000746837.1 or HPNQ367_RS07285 or WP_000746837.1 or HPNQ367_RS07285

7. homoserine dehydrogenase (NADPH), EC 1.1.1.3
   L-homoserine + Nicotinamide adenine dinucleotide phosphate <=> L-Aspartate 4-semialdehyde + proton + Nicotinamide adenine dinucleotide phosphate - reduced  (cytoplasm)
   Genes: HPNQ367_RS07285 or WP_000746837.1 or HPNQ367_RS07285 or WP_000746837.1

8. homoserine kinase, EC 2.7.1.39
   ATP + L-homoserine => ADP + proton + O-phosphonato-L-homoserine(2-)  (cytoplasm)
   Genes: HPNQ367_RS03515 or WP_000261712.1

9. Threonine Synthase, EC 4.2.3.1
   Water + O-phosphonato-L-homoserine(2-) => hydrogenphosphate + L-threonine  (cytoplasm)
   Genes: HPNQ367_RS05815 or WP_001117373.1

10. O-carbamoyl-L-serine ammonia-lyase (decarboxylating; pyruvate-forming)
   Water + proton + O-Carbamoyl-L-serine <=> Carbon dioxide + 2 Ammonium + Pyruvate  (cytoplasm)
   Genes: WP_000146004.1

11. 3-Phospho-D-glycerateNAD+ 2-oxidoreductase, EC 1.1.1.95
   3-Phospho-D-glycerate + Nicotinamide adenine dinucleotide <=> 3-phosphonatooxypyruvate(3-) + proton + Nicotinamide adenine dinucleotide - reduced  (cytoplasm)
   Genes: HPNQ367_RS02190 or WP_000285057.1 or HPNQ367_RS05805

12. Phosphoserine Transaminase, EC 2.6.1.52
   3-phosphonatooxypyruvate(3-) + L-glutamate => 2-Oxoglutarate + O-Phospho-L-serine  (cytoplasm)
   Genes: HPNQ367_RS01700

13. Phosphoserine Phosphatase (L-Serine), EC 3.1.3.3
   Water + O-Phospho-L-serine => hydrogenphosphate + L-serine  (cytoplasm)
   Genes: HPNQ367_RS06910

14. L-Serine hydro-lyase (adding homocysteine)
   Hydrogen sulfide + L-serine => L-cysteine + Water  (cytoplasm)
   Genes: HPNQ367_RS05860

15. Glycine Hydroxymethyltransferase, Reversible, EC 2.1.2.1
   L-serine + 5,6,7,8-Tetrahydrofolate <=> Glycine + Water + 5,10-Methylenetetrahydrofolate  (cytoplasm)